# Cardiolipin Biosynthesis CL(a-13:0/i-18:0/i-20:0/i-13:0) (SMP0047448, PW048354)

Organism: Homo sapiens
Category: Disease

## Description
Cardiolipin (CL) is an important component of the inner mitochondrial membrane where it constitutes about 20% of the total lipid composition. It is essential for the optimal function of numerous enzymes that are involved in mitochondrial energy metabolism. (Wikipedia) Cardiolipin biosynthesis occurs mainly in the mitochondria, but there also exists an alternative synthesis route for CDP-diacylglycerol that takes place in the endoplasmic reticulum. This second route may supplement this pathway. All membrane-localized enzymes are coloured dark green in the image. First, dihydroxyacetone phosphate (or glycerone phosphate) from glycolysis is used by the cytosolic enzyme glycerol-3-phosphate dehydrogenase [NAD(+)] to synthesize sn-glycerol 3-phosphate. Second, the mitochondrial outer membrane enzyme glycerol-3-phosphate acyltransferase esterifies an acyl-group to the sn-1 position of sn-glycerol 3-phosphate to form 1-acyl-sn-glycerol 3-phosphate (lysophosphatidic acid or LPA). Third, the enzyme 1-acyl-sn-glycerol-3-phosphate acyltransferase converts LPA into phosphatidic acid (PA or 1,2-diacyl-sn-glycerol 3-phosphate) by esterifying an acyl-group to the sn-2 position of the glycerol backbone. PA is then transferred to the inner mitochondrial membrane to continue cardiolipin synthesis. Fourth, magnesium-dependent phosphatidate cytidylyltransferase catalyzes the conversion of PA into CDP-diacylglycerol. Fifth, CDP-diacylglycerol--glycerol-3-phosphate 3-phosphatidyltransferase synthesizes phosphatidylglycerophosphate (PGP). Sixth, phosphatidylglycerophosphatase and protein-tyrosine phosphatase dephosphorylates PGP to form phosphatidylglycerol (PG). Last, cardiolipin synthase catalyzes the synthesis of cardiolipin by transferring a phosphatidyl group from a second CDP-diacylglycerol to PG. It requires a divalent metal cation cofactor. Newly synthesized cardiolipins undergo remodeling, a process carried out by the enzyme tafazzin. A mutated tafazzin gene disrupts this post-synthetic remodeling and causes Barth syndrome (BTHS), an X-linked human disease (PMID: 16973164). BTHS patients seem to lack acyl specificity and consequently, many potential cardiolipin species can exist (PMID: 16226238).

## Reactions
1. NADH + Dihydroxyacetone phosphate + Hydrogen Ion => NAD + Glycerol 3-phosphate; enzyme: Glycerol-3-phosphate dehydrogenase [NAD(+)], cytoplasmic (GPD1)
2. Anteisotridecanoyl-CoA + Glycerol 3-phosphate => Coenzyme A + LPA(a-13:0/0:0); enzyme: Glycerol-3-phosphate acyltransferase 1, mitochondrial (GPAM)
3. Isooctadecanoyl-CoA + LPA(a-13:0/0:0) => Coenzyme A + PA(a-13:0/i-18:0); enzyme: 1-acyl-sn-glycerol-3-phosphate acyltransferase epsilon (AGPAT5)
4. Cytidine triphosphate + PA(a-13:0/i-18:0) => CDP-DG(a-13:0/i-18:0) + Pyrophosphate; enzyme: Phosphatidate cytidylyltransferase 2 (CDS2); EC 2.7.7.41
5. CDP-DG(a-13:0/i-18:0) + Glycerol 3-phosphate => Cytidine monophosphate + PGP(a-13:0/i-18:0); enzyme: CDP-diacylglycerol--glycerol-3-phosphate 3-phosphatidyltransferase, mitochondrial (PGS1); EC 2.7.8.5
6. Water + PGP(a-13:0/i-18:0) => PG(a-13:0/i-18:0) + Phosphate; enzyme: Phosphatidylglycerophosphatase and protein-tyrosine phosphatase 1 (PTPMT1)
7. PG(a-13:0/i-18:0) + CDP-DG(i-20:0/i-13:0) => Cytidine monophosphate + CL(a-13:0/i-18:0/i-20:0/i-13:0); enzyme: Cardiolipin synthase (CRLS1)

## Linked pathways
Glycolysis via Dihydroxyacetone phosphate

## Proteins
Phosphatidate cytidylyltransferase 2 (CDS2, O95674); Cardiolipin synthase (CRLS1, Q9UJA2); CDP-diacylglycerol--glycerol-3-phosphate 3-phosphatidyltransferase, mitochondrial (PGS1, Q32NB8); Glycerol-3-phosphate acyltransferase 1, mitochondrial (GPAM, Q9HCL2); Glycerol-3-phosphate dehydrogenase [NAD(+)], cytoplasmic (GPD1, P21695); Phosphatidylglycerophosphatase and protein-tyrosine phosphatase 1 (PTPMT1, Q8WUK0); 1-acyl-sn-glycerol-3-phosphate acyltransferase epsilon (AGPAT5, Q9NUQ2)

## Metabolites
Anteisotridecanoyl-CoA; CDP-DG(a-13:0/i-18:0); CDP-DG(i-20:0/i-13:0); CL(a-13:0/i-18:0/i-20:0/i-13:0); Coenzyme A; Cytidine monophosphate; Cytidine triphosphate; Dihydroxyacetone phosphate; Glycerol 3-phosphate; Hydrogen Ion; Isooctadecanoyl-CoA; LPA(a-13:0/0:0); NAD; NADH; PA(a-13:0/i-18:0); PG(a-13:0/i-18:0); PGP(a-13:0/i-18:0); Phosphate; Pyrophosphate; Water

## References
PMID 16678169, PMID 21173190, PMID 22409430, PMID 18238778, PMID 16460752, PMID 24549054, PMID 7772607, PMID 14702039, PMID 17974005